Lreu_ca_0531 (Lactobacillus_reuteri_MM41A_GEM): Nitrogen metabolism
Organism: Limosilactobacillus reuteri
3 reactions and 2 genes.
The model file names no subsystems; reactions are grouped by the subsystem or pathway that their identifiers have in BiGG, VMH, KEGG or MetaCyc, so a group may be only a fragment of its pathway.

1. Carbamate kinase (CBMKr), EC 2.7.2.2
   ATP + CO2 + Ammonium <-> ADP + Carbamoyl phosphate + 2 H+  (cytosol)
   Genes: G_MBLCLPDI_00469

2. Nitrous oxide reductase (nadh) (N2OR), EC 1.7.99.6
   H+ + Nitrous oxide + Nicotinamide adenine dinucleotide - reduced -> H2O + Nitrogen + Nicotinamide adenine dinucleotide  (cytosol)

3. Nitrogenase (NIT1b)
   16 ATP + 4 Ferredoxin (reduced form 4:2) + 16 H2O + Nitrogen -> 16 ADP + 4 Ferredoxin (oxidized form 4:2) + H2 + 6 H+ + 2 Ammonium + 16 Phosphate  (cytosol)
   Genes: G_MBLCLPDI_00112

Genes: G_MBLCLPDI_00469, G_MBLCLPDI_00112